One subsystem of output_pathwaytools_CFT073 (PaulineGHG/aucomana), a genome-scale metabolic model of an organism or community that the file does not name: 3 reactions and 3 genes.

1. Nicotinate-nucleotide--dimethylbenzimidazole phosphoribosyltransferase
   β-nicotinate D-ribonucleotide + adenine -> nicotinate + adenine ribotide phosphate + H+  (cytosol)
   Genes: c2477

2. Cobalamin [5'-phosphate] synthase
   adenosylcobinamide-GDP + adenine ribotide phosphate -> Coα-[α-(adenin-9-yl)]-Coβ-adenosylcobamide 5'-phosphate + GMP + H+  (cytosol)
   Genes: c2478

3. Alpha-ribazole-5'-phosphate phosphatase
   Coα-[α-(adenin-9-yl)]-Coβ-adenosylcobamide 5'-phosphate + H2O -> Coα-[α-(adenin-7-yl)]-Coβ-adenosylcobamide + phosphate  (cytosol)
   Genes: c0729

Genes: c2477, c2478, c0729

Subsystem: adeninyl adenosylcobamide biosynthesis from adenosylcobinamide-GDP